One subsystem of Path2Models BMID000000140510, a genome-scale metabolic model of Sulfobacillus acidophilus (strain TPY): 30 reactions and 60 genes.
The model assigns no subsystems; reactions are grouped by the KEGG pathway of their KEGG reaction, so a group may be only a fragment of its pathway. Arrows are two-way because the pipeline did not curate directions.

reaction | equation | compartment | EC | gene rule | PMID
5-phosphoribosylamine:diphosphate phospho-alpha-D-ribosyltransferase (glutamate-amidating) | H2O + L-glutamine zwitterion + 5-phosphoribosyl diphosphate <-> diphosphate(3-) + 5-phosphonato-D-ribosylaminium(1-) + L-glutamate | intracellular | 2.4.2.14 | TPY_0975 or MetaCyc_GH78_975_MONOMER | -
hydrogen-carbonate:L-glutamine amido-ligase (ADP-forming, carbamate-phosphorylating) | H2O + 2 ATP + L-glutamine zwitterion + bicarbonate <-> 2 H(+) + carbamoyl phosphate(2-) + 2 ADP + L-glutamate + phosphate | intracellular | 6.3.5.5 | TPY_3445 or TPY_3446 or MetaCyc_GH78_3442_MONOMER or MetaCyc_GH78_3443_MONOMER | -
carbamoyl-phosphate:L-aspartate carbamoyltransferase | H(+) + N-carbamoyl-L-aspartate(2-) + phosphate <-> carbamoyl phosphate(2-) + L-aspartate(1-) | intracellular | 2.1.3.2 | TPY_3448 or MetaCyc_GH78_3445_MONOMER | -
IMP:L-aspartate ligase (GDP-forming) | H(+) + IMP(2-) + L-aspartate(1-) + GTP <-> 2 H(+) + GDP(2-) + N(6)-(1,2-dicarboxylatoethyl)-AMP(4-) + phosphate | intracellular | 6.3.4.4 | TPY_3808 or MetaCyc_GH78_3815_MONOMER | -
N6-(1,2-dicarboxyethyl)AMP AMP-lyase (fumarate-forming) | AMP + fumarate(2-) <-> N(6)-(1,2-dicarboxylatoethyl)-AMP(4-) | intracellular | 4.3.2.2 | TPY_0970 or MetaCyc_GH78_970_MONOMER | -
L-aspartate:L-glutamine amido-ligase (AMP-forming) | H2O + ATP + L-glutamine zwitterion + L-aspartate(1-) <-> H(+) + diphosphate(3-) + AMP + L-asparagine zwitterion + L-glutamate | intracellular | 6.3.5.4 | TPY_0727 or TPY_1088 or TPY_1319 or TPY_3029 or MetaCyc_GH78_729_MONOMER or MetaCyc_GH78_1089_MONOMER | -
L-aspartate:ammonia ligase (AMP-forming) | H(+) + diphosphate(3-) + AMP + L-asparagine zwitterion <-> NH4(+) + ATP + L-aspartate(1-) | intracellular | 6.3.1.1, 6.3.5.4 | TPY_0727 or TPY_1088 or MetaCyc_GH78_729_MONOMER or MetaCyc_GH78_1089_MONOMER | -
L-Aspartic acid:oxygen oxidoreductase (deaminating) | H2O + dioxygen + L-aspartate(1-) <-> NH4(+) + hydrogen peroxide + oxaloacetate | intracellular | 1.4.3.15, 1.4.3.16, 1.4.3.2 | TPY_3408 | -
L-Alanine:NAD+ oxidoreductase (deaminating) | H2O + L-alanine zwitterion + NAD(+) <-> H(+) + NADH(2-) + NH4(+) + pyruvate | intracellular | 1.4.1.1 | TPY_1590 or TPY_0212 or MetaCyc_GH78_1588_MONOMER or MetaCyc_GH78_2849_MONOMER | -
L-glutamate:NAD+ oxidoreductase (transaminating) | H(+) + NADH(2-) + 2-oxoglutarate + L-glutamine zwitterion <-> NAD(+) + 2 L-glutamate | intracellular | 1.4.1.14 | TPY_1319 or TPY_3029 or TPY_3431 or TPY_3504 or TPY_0727 or TPY_1088 or MetaCyc_GH78_893_MONOMER or MetaCyc_GH78_3027_MONOMER | -
L-Aspartate:2-oxoglutarate aminotransferase | oxaloacetate + L-glutamate <-> 2-oxoglutarate + L-aspartate(1-) | intracellular | 2.6.1.1 | TPY_3431 or MetaCyc_GH78_2825_MONOMER or MetaCyc_GH78_3428_MONOMER | -
L-Glutamate:NADP+ oxidoreductase (transaminating) | H(+) + 2-oxoglutarate + L-glutamine zwitterion + NADPH <-> NADP(+) + 2 L-glutamate | intracellular | 1.4.1.13 | TPY_1319 or TPY_3029 or TPY_3431 or TPY_3504 or TPY_0727 or TPY_1088 or MetaCyc_GH78_891_MONOMER or MetaCyc_GH78_893_MONOMER or MetaCyc_GH78_3027_MONOMER | -
L-glutamate:NAD+ oxidoreductase (deaminating) | H2O + NAD(+) + L-glutamate <-> H(+) + NADH(2-) + NH4(+) + 2-oxoglutarate | intracellular | 1.4.1.2, 1.4.1.3, 1.4.1.4 | TPY_3504 or TPY_1319 or TPY_3029 or TPY_3431 or MetaCyc_GH78_3266_MONOMER or MetaCyc_GH78_3502_MONOMER | -
4-aminobutanoate:2-oxoglutarate aminotransferase | 4-oxobutanoate + L-glutamate <-> 4-aminobutanoate + 2-oxoglutarate | intracellular | 2.6.1.19 | TPY_1155 or TPY_1859 or MetaCyc_GH78_1856_MONOMER | -
4-aminobutyrate transaminase (pyruvate dependent) | 4-oxobutanoate + L-alanine zwitterion <-> 4-aminobutanoate + pyruvate | intracellular | 2.6.1.-, 2.6.1.96 | TPY_1155 or TPY_1859 | -
L-glutamate 1-carboxy-lyase (4-aminobutanoate-forming) | H(+) + L-glutamate <-> CO(2) + 4-aminobutanoate | intracellular | 4.1.1.15, 4.1.1.19 | MetaCyc_GH78_945_MONOMER or MetaCyc_GH78_1668_MONOMER or MetaCyc_GH78_2404_MONOMER | -
Carbon-dioxide:ammonia ligase (ADP-forming,carbamate-phosphorylating) | 3 H(+) + carbamoyl phosphate(2-) + 2 ADP + phosphate <-> CO(2) + NH4(+) + H2O + 2 ATP | intracellular | 6.3.4.16 | MetaCyc_GH78_3442_MONOMER or MetaCyc_GH78_3443_MONOMER | -
L-Glutamate:ammonia ligase (ADP-forming) | H(+) + L-glutamine zwitterion + ADP + phosphate <-> NH4(+) + ATP + L-glutamate | intracellular | 6.3.1.2 | TPY_0887 or TPY_1054 or TPY_1470 or MetaCyc_GH78_887_MONOMER or MetaCyc_GH78_1054_MONOMER or MetaCyc_GH78_1468_MONOMER | -
(S)-1-pyrroline-5-carboxylate:NAD+ oxidoreductase | 2 H2O + (S)-1-pyrroline-5-carboxylate + NAD(+) <-> H(+) + NADH(2-) + L-glutamate | intracellular | 1.5.1.-, 1.5.1.12 | TPY_0154 | -
(S)-1-pyrroline-5-carboxylate:NADP+ oxidoreductase | 2 H2O + (S)-1-pyrroline-5-carboxylate + NADP(+) <-> H(+) + NADPH + L-glutamate | intracellular | 1.5.1.12 | TPY_0154 or MetaCyc_GH78_160_MONOMER | -
L-glutamine:D-fructose-6-phosphate isomerase (deaminating) | L-glutamine zwitterion + beta-D-fructofuranose 6-phosphate(2-) <-> 2-ammonio-2-deoxy-D-glucopyranose 6-phosphate(1-) + L-glutamate | intracellular | 2.6.1.16 | TPY_0878 or TPY_2025 or TPY_1396 or MetaCyc_GH78_878_MONOMER or MetaCyc_GH78_2022_MONOMER | -
L-Glutamine amidohydrolase | H2O + L-glutamine zwitterion <-> NH4(+) + L-glutamate | intracellular | 1.4.1.13, 1.4.7.1, 3.5.1.2, 3.5.1.38, 4.3.3.6, 6.3.5.4, 6.3.5.5 | TPY_0887 or TPY_1054 or TPY_1470 or MetaCyc_GH78_8_MONOMER or MetaCyc_GH78_590_MONOMER or MetaCyc_GH78_729_MONOMER or MetaCyc_GH78_891_MONOMER or MetaCyc_GH78_893_MONOMER or MetaCyc_GH78_1089_MONOMER or MetaCyc_GH78_1494_MONOMER or MetaCyc_GH78_3027_MONOMER or MetaCyc_GH78_3442_MONOMER or MetaCyc_GH78_3443_MONOMER | -
L-Glutamate:NADP+ oxidoreductase (deaminating) | H2O + NADP(+) + L-glutamate <-> H(+) + NH4(+) + 2-oxoglutarate + NADPH | intracellular | 1.4.1.13, 1.4.1.2, 1.4.1.3, 1.4.1.4 | TPY_1319 or TPY_3029 or TPY_3431 or TPY_3504 or MetaCyc_GH78_891_MONOMER or MetaCyc_GH78_893_MONOMER or MetaCyc_GH78_3027_MONOMER or MetaCyc_GH78_3266_MONOMER | -
L-Alanine:2-oxoglutarate aminotransferase | pyruvate + L-glutamate <-> 2-oxoglutarate + L-alanine zwitterion | intracellular | 2.6.1.2 | TPY_0212 or TPY_1590 | -
L-Alanine:glyoxylate aminotransferase | pyruvate + glycine <-> L-alanine zwitterion + glyoxylate | intracellular | 2.6.1.44 | TPY_0212 or TPY_1590 | -
L-alanine:oxaloacetate aminotransferase | pyruvate + L-aspartate(1-) <-> L-alanine zwitterion + oxaloacetate | intracellular | 2.6.1.12 | TPY_0212 or TPY_1590 | -
L-Asparagine amidohydrolase | NH4(+) + L-aspartate(1-) <-> L-asparagine zwitterion + H2O | intracellular | 3.5.1.1, 3.5.1.38, 3.5.5.4 | TPY_0727 or TPY_1088 or MetaCyc_GH78_937_MONOMER | -
Succinate-semialdehyde:NADP+ oxidoreductase | 2 H(+) + succinate(2-) + NADPH <-> 4-oxobutanoate + H2O + NADP(+) | intracellular | 1.2.1.16, 1.2.1.79 | MetaCyc_GH78_650_MONOMER | -
L-Citrulline:L-aspartate ligase (AMP-forming) | H(+) + diphosphate(3-) + AMP + (N(omega)-L-arginino)succinate(1-) <-> L-citrulline zwitterion + ATP + L-aspartate(1-) | intracellular | 6.3.4.5 | TPY_3038 or MetaCyc_GH78_3036_MONOMER | -
2-(Nomega-L-arginino)succinate arginine-lyase (fumarate-forming) | L-argininium(1+) + fumarate(2-) <-> (N(omega)-L-arginino)succinate(1-) | intracellular | 4.3.2.1 | TPY_3039 or MetaCyc_GH78_3037_MONOMER | -

Subsystem: Alanine, aspartate and glutamate metabolism